Generated by homology with MetaCyc database (JunGeng/Microbiota-D3): glycerol degradation to butanol
Organism: Granulicatella elegans ATCC 700633
6 reactions and 7 genes.

reaction | equation | compartment | EC | gene rule | PMID
glyceraldehyde-3-phosphate dehydrogenase;NAD-dependent glyceraldehyde-3-phosphate dehydrogenase;NAD+-dependent glyceraldehyde-3-phosphate dehydrogenase;glyceraldehyde 3-phosphate dehydrogenase | D-glyceraldehyde 3-phosphate + NAD+ + phosphate ⇌ 3-phospho-D-glyceroyl-phosphate + NADH + H+ | system | 1.2.1.12 | WP_006703955.1 | -
phosphoglycerate kinase;3-phosphoglycerate kinase | ATP + 3-phospho-D-glycerate ⇌ ADP + 3-phospho-D-glyceroyl-phosphate | system | 2.7.2.3 | WP_006703956.1 | -
2,3-bisphosphoglycerate-independent phosphoglycerate mutase;2,3-bisphosphoglycerate-dependent phosphoglycerate mutase;cofactor-independent phosphoglycerate mutase | 2-phospho-D-glycerate ⇌ 3-phospho-D-glycerate | system | 5.4.2.12 | WP_006703958.1 | -
enolase;phosphoglycerate enolase;phosphopyruvate hydratase | 2-phospho-D-glycerate ⇌ phosphoenolpyruvate + H2O | system | 4.2.1.11 | WP_006703959.1 | -
pyruvate kinase | ADP + phosphoenolpyruvate + H+ → ATP + pyruvate | system | 2.7.1.40 | WP_006702862.1 | -
triose phosphate isomerase;D-glyceraldehyde-3-phosphate aldose-ketose-isomerase;triosephosphate isomerase;triose-phosphate isomerase | D-glyceraldehyde 3-phosphate ⇌ glycerone phosphate | system | 5.3.1.1 | WP_006703148.1 or WP_040507405.1 | -